# Phenylalanine, tyrosine and tryptophan biosynthesis - Paenarthrobacter sp. YJN-5
KEGG pathway payj00400
Organism: Paenarthrobacter sp. YJN-5 (Prokaryotes > Bacteria > Actinomycetota > Paenarthrobacter)
Derived from the reference map by orthology, which does not show that the pathway is active here.
Only part of this genome's gene assignments is listed here.
Class: Metabolism > Amino acid metabolism

## Shikimate pathway, phosphoenolpyruvate + erythrose-4P => chorismate (module M00022, complete in this genome)
1. Phosphoenolpyruvate + D-Erythrose 4-phosphate => 2-Dehydro-3-deoxy-D-arabino-heptonate 7-phosphate. Phosphoenolpyruvate + D-Erythrose 4-phosphate + H2O <=> 2-Dehydro-3-deoxy-D-arabino-heptonate 7-phosphate + Orthophosphate (R01826, EC 2.5.1.54). Catalysed by 3-deoxy-7-phosphoheptulonate synthase: HMI59_04720, HMI59_13440.
2. 2-Dehydro-3-deoxy-D-arabino-heptonate 7-phosphate => 3-Dehydroquinate. Reaction R03083.
3. 3-Dehydroquinate <=> 3-Dehydroshikimate. 3-Dehydroquinate <=> 3-Dehydroshikimate + H2O (R03084, EC 4.2.1.10). Catalysed by 3-dehydroquinate dehydratase II: aroQ (HMI59_04060).
4. 3-Dehydroshikimate <=> Shikimate. Reaction R02413.
5. Shikimate => Shikimate 3-phosphate. Reaction R02412.
6. Shikimate 3-phosphate <=> 5-O-(1-Carboxyvinyl)-3-phosphoshikimate. Phosphoenolpyruvate + Shikimate 3-phosphate <=> Orthophosphate + 5-O-(1-Carboxyvinyl)-3-phosphoshikimate (R03460, EC 2.5.1.19). Catalysed by 3-phosphoshikimate 1-carboxyvinyltransferase: aroA (HMI59_07885).
7. 5-O-(1-Carboxyvinyl)-3-phosphoshikimate => Chorismate. 5-O-(1-Carboxyvinyl)-3-phosphoshikimate <=> Chorismate + Orthophosphate (R01714, EC 4.2.3.5). Catalysed by chorismate synthase: aroC (HMI59_10475).

## Further reactions
* N-(5-Phospho-D-ribosyl)anthranilate <=> 1-(2-Carboxyphenylamino)-1-deoxy-D-ribulose 5-phosphate (R03509, EC 5.3.1.24). Catalysed by phosphoribosyl isomerase A: priA (HMI59_13820).
* 1-(2-Carboxyphenylamino)-1-deoxy-D-ribulose 5-phosphate <=> Indoleglycerol phosphate. 1-(2-Carboxyphenylamino)-1-deoxy-D-ribulose 5-phosphate <=> Indoleglycerol phosphate + CO2 + H2O (R03508, EC 4.1.1.48). Catalysed by indole-3-glycerol phosphate synthase: trpC (HMI59_12780).
* Phenylpyruvate <=> L-Phenylalanine. L-Phenylalanine + 2-Oxoglutarate <=> Phenylpyruvate + L-Glutamate (R00694, EC 2.6.1.1). Catalysed by aspartate aminotransferase: HMI59_06020.
* 3-(4-Hydroxyphenyl)pyruvate <=> L-Tyrosine. L-Tyrosine + 2-Oxoglutarate <=> 3-(4-Hydroxyphenyl)pyruvate + L-Glutamate (R00734, EC 2.6.1.1). Catalysed by aspartate aminotransferase: HMI59_06020.

## Modules complete in this genome
* Shikimate pathway, phosphoenolpyruvate + erythrose-4P => chorismate (M00022)
